AGORA2 Streptococcus agalactiae STIR CD 27: Tyrosine metabolism
Organism: Streptococcus agalactiae STIR CD 27
3 reactions and 9 genes.

- 3,4-Dihydroxymandelaldehyde + H+ + NADH <-> 3,4-Dihydroxyphenylethyleneglycol + NAD+ in the cytosol. 3, 4-Dihydroxyphenylethyleneglycol:NAD+ Oxidoreductase (EC 1.1.1.1), encoded by SAG0131_RS113950 or SAG0131_RS113945 or QOR44_RS07990.
- ATP + H+ + Protein tyrosine <-> Protein Tyrosine Phosphate + ADP in the cytosol. ATP:[protein]-L-tyrosine O-phosphotransferase (receptor-type), encoded by WP_000884290.1 or WP_001215135.1 or WP_000162286.1 or WP_000728124.1.
- 2-Oxoglutarate + L-tyrosine <-> 3-(4-hydroxyphenyl)pyruvate + L-glutamate in the cytosol. Tyrosine Transaminase (EC 2.6.1.1, 2.6.1.5, 2.6.1.57, 2.6.1.9), encoded by 1154855.3.1353_18.peg or 1154855.3.227_21.peg.